1 (AndySomogyi/sbmlsolver): Reactions with no subsystem
Organism: an organism or community that the file does not name
245 reactions.

1. J14
   S13 <-> S66  (default_compartment)

2. J16
   S78 <-> S66  (default_compartment)

3. J100
   S66 <-> S98 + S45  (default_compartment)

4. J0
   S17 <-> S55 + S45  (default_compartment)

5. J13
   S61 <-> S45 + S29  (default_compartment)

6. J70
   S5 + S50 <-> S17 + S29  (default_compartment)

7. J19
   S71 + S17 <-> S14 + S60  (default_compartment)

8. J29
   S14 <-> S72  (default_compartment)

9. J5
   S40 + S72 <-> S27 + S0  (default_compartment)

10. J30
   S90 + S2 <-> S0 + S87  (default_compartment)

11. J42
   S46 + S19 <-> S0  (default_compartment)

12. J47
   S9 <-> S0  (default_compartment)

13. J53
   S88 + S0 <-> S57  (default_compartment)

14. J11
   S57 <-> S85 + S65  (default_compartment)

15. J9
   S91 + S58 <-> S28 + S65  (default_compartment)

16. J75
   S28 <-> S12  (default_compartment)

17. J21
   S12 <-> S50 + S57  (default_compartment)

18. J18
   S3 + S32 <-> S50  (default_compartment)

19. J62
   S25 <-> S50 + S34  (default_compartment)

20. J17
   S34 + S42 <-> S76 + S6  (default_compartment)

21. J99
   S6 <-> S15  (default_compartment)

22. J6
   S52 + S83 <-> S15 + S1  (default_compartment)

23. J4
   S1 <-> S36  (default_compartment)

24. J46
   S36 <-> S54 + S45  (default_compartment)

25. J40
   S78 + S64 <-> S76 + S45  (default_compartment)

26. J50
   S98 <-> S45  (default_compartment)

27. J81
   S87 + S54 <-> S45 + S94  (default_compartment)

28. J98
   S60 <-> S45 + S97  (default_compartment)

29. J180
   S94 + S45 <-> S15 + S3  (default_compartment)

30. J12
   S70 + S42 <-> S15 + S81  (default_compartment)

31. J26
   S97 <-> S15  (default_compartment)

32. J64
   S55 + S37 <-> S80 + S15  (default_compartment)

33. J76
   S81 + S15 <-> S15  (default_compartment)

34. J111
   S39 + S44 <-> S15  (default_compartment)

35. J115
   S31 <-> S79 + S15  (default_compartment)

36. J134
   S99 + S15 <-> S25  (default_compartment)

37. J155
   S55 <-> S25  (default_compartment)

38. J165
   S19 <-> S25  (default_compartment)

39. J237
   S45 + S76 <-> S53 + S25  (default_compartment)

40. J243
   S82 <-> S25  (default_compartment)

41. J244
   S7 + S25 <-> S4  (default_compartment)

42. J8
   S53 + S30 <-> S83  (default_compartment)

43. J35
   S95 + S27 <-> S16 + S83  (default_compartment)

44. J107
   S24 + S16 <-> S51 + S79  (default_compartment)

45. J23
   S88 <-> S51 + S1  (default_compartment)

46. J7
   S85 + S79 <-> S1  (default_compartment)

47. J203
   S12 <-> S47 + S1  (default_compartment)

48. J217
   S54 + S83 <-> S1 + S7  (default_compartment)

49. J51
   S18 <-> S67 + S7  (default_compartment)

50. J33
   S67 <-> S70  (default_compartment)

51. J77
   S56 + S43 <-> S34 + S70  (default_compartment)

52. J80
   S90 + S7 <-> S34 + S8  (default_compartment)

53. J117
   S58 <-> S34  (default_compartment)

54. J176
   S81 <-> S34  (default_compartment)

55. J224
   S34 <-> S9 + S53  (default_compartment)

56. J55
   S95 <-> S7 + S53  (default_compartment)

57. J129
   S53 <-> S43  (default_compartment)

58. J24
   S89 <-> S43 + S5  (default_compartment)

59. J38
   S43 <-> S81  (default_compartment)

60. J43
   S14 + S81 <-> S44  (default_compartment)

61. J1
   S62 + S52 <-> S44 + S37  (default_compartment)

62. J102
   S2 <-> S37  (default_compartment)

63. J144
   S69 + S13 <-> S37  (default_compartment)

64. J153
   S37 + S92 <-> S72 + S81  (default_compartment)

65. J69
   S19 <-> S72  (default_compartment)

66. J73
   S72 + S64 <-> S27 + S72  (default_compartment)

67. J22
   S63 <-> S8 + S27  (default_compartment)

68. J39
   S65 <-> S88 + S27  (default_compartment)

69. J48
   S60 + S41 <-> S27 + S27  (default_compartment)

70. J172
   S27 <-> S5  (default_compartment)

71. J27
   S64 <-> S97 + S5  (default_compartment)

72. J79
   S56 + S5 <-> S75  (default_compartment)

73. J54
   S81 <-> S75 + S67  (default_compartment)

74. J113
   S67 + S63 <-> S82 + S28  (default_compartment)

75. J124
   S5 <-> S29 + S28  (default_compartment)

76. J135
   S28 <-> S43 + S40  (default_compartment)

77. J104
   S40 + S43 <-> S95 + S85  (default_compartment)

78. J85
   S59 + S10 <-> S33 + S85  (default_compartment)

79. J56
   S33 + S98 <-> S75  (default_compartment)

80. J60
   S99 + S97 <-> S78 + S75  (default_compartment)

81. J65
   S75 + S80 <-> S52 + S80  (default_compartment)

82. J63
   S52 <-> S0  (default_compartment)

83. J92
   S54 + S0 <-> S47  (default_compartment)

84. J84
   S47 <-> S24  (default_compartment)

85. J36
   S23 + S44 <-> S42 + S24  (default_compartment)

86. J58
   S22 <-> S24 + S21  (default_compartment)

87. J44
   S71 <-> S21  (default_compartment)

88. J106
   S12 + S93 <-> S21 + S76  (default_compartment)

89. J120
   S33 <-> S21 + S72  (default_compartment)

90. J140
   S41 + S63 <-> S21 + S73  (default_compartment)

91. J241
   S3 + S41 <-> S21  (default_compartment)

92. J45
   S18 + S51 <-> S73 + S88  (default_compartment)

93. J88
   S93 + S2 <-> S73  (default_compartment)

94. J110
   S12 + S93 <-> S5 + S73  (default_compartment)

95. J90
   S5 <-> S22 + S39  (default_compartment)

96. J86
   S22 <-> S84  (default_compartment)

97. J31
   S86 <-> S84  (default_compartment)

98. J112
   S84 <-> S20  (default_compartment)

99. J71
   S20 + S68 <-> S90  (default_compartment)

100. J25
   S90 <-> S99  (default_compartment)

101. J28
   S99 <-> S88 + S63  (default_compartment)

102. J15
   S63 <-> S88  (default_compartment)

103. J34
   S88 + S2 <-> S86 + S74  (default_compartment)

104. J49
   S79 + S11 <-> S74 + S30  (default_compartment)

105. J82
   S30 <-> S63  (default_compartment)

106. J148
   S86 <-> S63  (default_compartment)

107. J171
   S10 + S63 <-> S58  (default_compartment)

108. J116
   S58 <-> S77  (default_compartment)

109. J93
   S76 <-> S77  (default_compartment)

110. J141
   S15 <-> S77  (default_compartment)

111. J142
   S9 + S23 <-> S77  (default_compartment)

112. J159
   S8 + S5 <-> S77  (default_compartment)

113. J175
   S92 + S77 <-> S18 + S65  (default_compartment)

114. J57
   S55 <-> S18  (default_compartment)

115. J67
   S39 + S18 <-> S99  (default_compartment)

116. J105
   S6 <-> S88 + S99  (default_compartment)

117. J41
   S88 <-> S60  (default_compartment)

118. J3
   S26 + S13 <-> S60  (default_compartment)

119. J137
   S36 <-> S60  (default_compartment)

120. J150
   S44 <-> S87 + S60  (default_compartment)

121. J223
   S60 + S82 <-> S44 + S22  (default_compartment)

122. J118
   S90 <-> S22 + S23  (default_compartment)

123. J215
   S73 + S22 <-> S79 + S77  (default_compartment)

124. J182
   S77 <-> S84  (default_compartment)

125. J132
   S18 <-> S8 + S84  (default_compartment)

126. J130
   S20 <-> S8  (default_compartment)

127. J218
   S8 <-> S90  (default_compartment)

128. J126
   S99 + S17 <-> S91 + S90  (default_compartment)

129. J131
   S9 <-> S90  (default_compartment)

130. J160
   S90 + S73 <-> S26 + S14  (default_compartment)

131. J72
   S14 + S76 <-> S41 + S36  (default_compartment)

132. J95
   S94 <-> S36  (default_compartment)

133. J66
   S41 + S33 <-> S43 + S55  (default_compartment)

134. J122
   S59 + S47 <-> S43  (default_compartment)

135. J139
   S43 <-> S62 + S10  (default_compartment)

136. J167
   S39 <-> S10  (default_compartment)

137. J183
   S76 <-> S10 + S7  (default_compartment)

138. J200
   S70 + S53 <-> S46 + S10  (default_compartment)

139. J206
   S10 + S80 <-> S69 + S86  (default_compartment)

140. J96
   S30 + S69 <-> S93  (default_compartment)

141. J10
   S93 + S31 <-> S11  (default_compartment)

142. J89
   S11 + S93 <-> S72 + S79  (default_compartment)

143. J108
   S72 <-> S98  (default_compartment)

144. J103
   S3 <-> S98  (default_compartment)

145. J143
   S98 + S20 <-> S19 + S20  (default_compartment)

146. J138
   S59 <-> S19  (default_compartment)

147. J207
   S83 <-> S19 + S53  (default_compartment)

148. J212
   S78 + S45 <-> S19  (default_compartment)

149. J236
   S27 + S76 <-> S19 + S52  (default_compartment)

150. J125
   S5 <-> S52  (default_compartment)

151. J147
   S47 + S66 <-> S52  (default_compartment)

152. J151
   S52 + S66 <-> S95  (default_compartment)

153. J123
   S44 + S58 <-> S91 + S95  (default_compartment)

154. J101
   S6 <-> S18 + S91  (default_compartment)

155. J94
   S18 + S78 <-> S79  (default_compartment)

156. J190
   S83 <-> S20 + S79  (default_compartment)

157. J87
   S12 + S20 <-> S93  (default_compartment)

158. J173
   S20 <-> S75  (default_compartment)

159. J170
   S74 + S75 <-> S14 + S32  (default_compartment)

160. J149
   S14 <-> S97  (default_compartment)

161. J146
   S72 + S43 <-> S97 + S72  (default_compartment)

162. J188
   S39 + S72 <-> S78  (default_compartment)

163. J32
   S51 <-> S64 + S78  (default_compartment)

164. J2
   S64 <-> S31 + S9  (default_compartment)

165. J20
   S61 <-> S31  (default_compartment)

166. J109
   S31 <-> S41  (default_compartment)

167. J74
   S76 <-> S23 + S41  (default_compartment)

168. J225
   S82 <-> S84 + S23  (default_compartment)

169. J232
   S92 + S11 <-> S23  (default_compartment)

170. J164
   S24 <-> S84  (default_compartment)

171. J166
   S59 <-> S84  (default_compartment)

172. J168
   S7 + S51 <-> S84 + S95  (default_compartment)

173. J228
   S67 + S84 <-> S29 + S90  (default_compartment)

174. J201
   S33 <-> S29 + S74  (default_compartment)

175. J205
   S74 + S29 <-> S17  (default_compartment)

176. J128
   S48 <-> S17 + S2  (default_compartment)

177. J184
   S17 + S50 <-> S12 + S74  (default_compartment)

178. J163
   S88 <-> S12  (default_compartment)

179. J185
   S12 <-> S92  (default_compartment)

180. J221
   S92 + S42 <-> S15  (default_compartment)

181. J195
   S15 + S99 <-> S70  (default_compartment)

182. J127
   S70 + S31 <-> S95  (default_compartment)

183. J161
   S95 + S14 <-> S31  (default_compartment)

184. J194
   S67 <-> S0 + S31  (default_compartment)

185. J220
   S0 <-> S57 + S88  (default_compartment)

186. J37
   S51 <-> S57 + S35  (default_compartment)

187. J83
   S89 + S81 <-> S49 + S35  (default_compartment)

188. J97
   S39 <-> S35  (default_compartment)

189. J152
   S35 <-> S81  (default_compartment)

190. J169
   S89 <-> S81 + S37  (default_compartment)

191. J179
   S83 + S37 <-> S54  (default_compartment)

192. J91
   S54 <-> S26 + S32  (default_compartment)

193. J119
   S26 + S26 <-> S76 + S59  (default_compartment)

194. J61
   S76 + S78 <-> S32 + S38  (default_compartment)

195. J68
   S74 <-> S38  (default_compartment)

196. J121
   S30 <-> S38  (default_compartment)

197. J157
   S66 <-> S38  (default_compartment)

198. J209
   S76 + S50 <-> S14  (default_compartment)

199. J199
   S51 <-> S14  (default_compartment)

200. J204
   S74 + S26 <-> S50 + S20  (default_compartment)

201. J219
   S26 + S20 <-> S47  (default_compartment)

202. J177
   S47 + S40 <-> S49 + S53  (default_compartment)

203. J154
   S41 <-> S61 + S53  (default_compartment)

204. J214
   S53 + S18 <-> S3 + S80  (default_compartment)

205. J156
   S67 <-> S33 + S3  (default_compartment)

206. J196
   S3 <-> S41 + S50  (default_compartment)

207. J189
   S45 <-> S50  (default_compartment)

208. J222
   S74 <-> S0 + S3  (default_compartment)

209. J234
   S0 + S84 <-> S29  (default_compartment)

210. J229
   S29 <-> S95  (default_compartment)

211. J178
   S94 + S57 <-> S95  (default_compartment)

212. J238
   S98 <-> S78 + S0  (default_compartment)

213. J59
   S33 <-> S68  (default_compartment)

214. J145
   S54 + S68 <-> S11  (default_compartment)

215. J191
   S11 + S85 <-> S11  (default_compartment)

216. J162
   S73 <-> S68  (default_compartment)

217. J192
   S37 + S43 <-> S33 + S80  (default_compartment)

218. J230
   S46 + S7 <-> S33  (default_compartment)

219. J239
   S33 <-> S75  (default_compartment)

220. J198
   S40 <-> S75  (default_compartment)

221. J242
   S75 + S2 <-> S58 + S62  (default_compartment)

222. J133
   S96 <-> S62  (default_compartment)

223. J52
   S80 + S2 <-> S57  (default_compartment)

224. J78
   S39 + S86 <-> S80  (default_compartment)

225. J216
   S61 <-> S42 + S77  (default_compartment)

226. J227
   S20 <-> S2 + S88  (default_compartment)

227. J213
   S88 <-> S69 + S99  (default_compartment)

228. J240
   S69 <-> S54  (default_compartment)

229. J208
   S54 + S7 <-> S51  (default_compartment)

230. J226
   S65 + S26 <-> S40  (default_compartment)

231. J193
   S46 <-> S40 + S37  (default_compartment)

232. J210
   S85 + S40 <-> S30  (default_compartment)

233. J158
   S35 <-> S98 + S16  (default_compartment)

234. J211
   S16 + S98 <-> S71 + S31  (default_compartment)

235. J181
   S67 <-> S98  (default_compartment)

236. J202
   S44 <-> S35 + S6  (default_compartment)

237. J231
   S73 <-> S6  (default_compartment)

238. J174
   S70 + S5 <-> S48  (default_compartment)

239. J114
   S91 <-> S64  (default_compartment)

240. J186
   S97 + S13 <-> S18 + S24  (default_compartment)

241. J187
   S46 <-> S96  (default_compartment)

242. J235
   S73 + S94 <-> S89 + S7  (default_compartment)

243. J197
   S82 <-> S43  (default_compartment)

244. J136
   S55 <-> S87  (default_compartment)

245. J233
   S27 <-> S85 + S22  (default_compartment)